Carnitine shuttle (endoplasmic reticular) in Homo sapiens
Subsystem of blankName (saracardoso/Metabolic_Models), a genome-scale metabolic model of Homo sapiens. It holds 131 reactions and 7 genes.

1. MAR02780, EC 2.3.1.7
   CoA + O-acetylcarnitine <-> acetyl-CoA + L-carnitine  (endoplasmic reticulum)
   Genes: CRAT
   Evidence: PMID 14598172, 2351134, 6361812, 8132483

2. MAR02778
   L-carnitine [cytosol] + O-acetylcarnitine [endoplasmic reticulum] <-> L-carnitine [endoplasmic reticulum] + O-acetylcarnitine [cytosol]
   Genes: SLC22A5
   Evidence: PMID 14598172, 18406340, 6361812, 8132483, 1735445, 1988962, 2351134, 2355017, 7892212

3. MAR02783
   L-carnitine [cytosol] + malonyl-carnitin [endoplasmic reticulum] <-> L-carnitine [endoplasmic reticulum] + malonyl-carnitin [cytosol]
   Genes: SLC25A20 or SLC25A29
   Evidence: PMID 14598172, 18406340, 6361812, 8132483, 1735445, 1988962, 2351134, 2355017, 7892212

4. MAR02785, EC 2.3.1.7
   CoA + malonyl-carnitin <-> L-carnitine + malonyl-CoA  (endoplasmic reticulum)
   Genes: CRAT
   Evidence: PMID 1735445, 1988962, 2355017, 6361812, 7892212

5. MAR02787
   dodecanoylcarnitine [endoplasmic reticulum] + L-carnitine [cytosol] <-> dodecanoylcarnitine [cytosol] + L-carnitine [endoplasmic reticulum]
   Genes: SLC22A5

6. MAR02788, EC 2.3.1.7
   CoA + dodecanoylcarnitine <-> lauroyl-CoA + L-carnitine  (endoplasmic reticulum)
   Genes: CRAT

7. MAR02789
   L-carnitine [cytosol] + tridecanoylcarnitine [endoplasmic reticulum] <-> L-carnitine [endoplasmic reticulum] + tridecanoylcarnitine [cytosol]
   Genes: SLC22A5

8. MAR02790, EC 2.3.1.7
   CoA + tridecanoylcarnitine <-> L-carnitine + tridecanoyl-CoA  (endoplasmic reticulum)
   Genes: CRAT

9. MAR02791
   L-carnitine [cytosol] + tetradecanoylcarnitine [endoplasmic reticulum] <-> L-carnitine [endoplasmic reticulum] + tetradecanoylcarnitine [cytosol]
   Genes: SLC22A5

10. MAR02792, EC 2.3.1.7
   CoA + tetradecanoylcarnitine <-> L-carnitine + myristoyl-CoA  (endoplasmic reticulum)
   Genes: CRAT

11. MAR02793
   L-carnitine [cytosol] + tetradecenoylcarnitine(5) [endoplasmic reticulum] <-> L-carnitine [endoplasmic reticulum] + tetradecenoylcarnitine(5) [cytosol]
   Genes: SLC22A5

12. MAR02794, EC 2.3.1.7
   (9E)-tetradecenoyl-CoA + L-carnitine <-> CoA + tetradecenoylcarnitine(5)  (endoplasmic reticulum)
   Genes: CRAT

13. MAR02795
   L-carnitine [cytosol] + tetradecenoylcarnitine(7) [endoplasmic reticulum] <-> L-carnitine [endoplasmic reticulum] + tetradecenoylcarnitine(7) [cytosol]
   Genes: SLC22A5

14. MAR02796, EC 2.3.1.7
   (7Z)-tetradecenoyl-CoA + L-carnitine <-> CoA + tetradecenoylcarnitine(7)  (endoplasmic reticulum)
   Genes: CRAT

15. MAR02797
   L-carnitine [cytosol] + tetradecenoylcarnitine(9) [endoplasmic reticulum] <-> L-carnitine [endoplasmic reticulum] + tetradecenoylcarnitine(9) [cytosol]
   Genes: SLC22A5

16. MAR02798, EC 2.3.1.7
   5-tetradecenoyl-CoA + L-carnitine <-> CoA + tetradecenoylcarnitine(9)  (endoplasmic reticulum)
   Genes: CRAT

17. MAR02799
   L-carnitine [cytosol] + pentadecanoylcarnitine [endoplasmic reticulum] <-> L-carnitine [endoplasmic reticulum] + pentadecanoylcarnitine [cytosol]
   Genes: SLC22A5

18. MAR02800, EC 2.3.1.7
   CoA + pentadecanoylcarnitine <-> L-carnitine + pentadecanoyl-CoA  (endoplasmic reticulum)
   Genes: CRAT

19. MAR02801
   L-carnitine [cytosol] + L-palmitoylcarnitine [endoplasmic reticulum] <-> L-carnitine [endoplasmic reticulum] + L-palmitoylcarnitine [cytosol]
   Genes: SLC22A5
   Evidence: PMID 14598172, 18406340, 6361812, 8132483, 1735445, 1988962, 2351134, 2355017, 7892212, 9399886

20. MAR02803, EC 2.3.1.7
   CoA + L-palmitoylcarnitine <-> L-carnitine + palmitoyl-CoA  (endoplasmic reticulum)
   Genes: CRAT
   Evidence: PMID 1735445, 1988962, 2355017, 6361812, 7892212, 7711730

21. MAR02805
   hexadecenoylcarnitine(9) [endoplasmic reticulum] + L-carnitine [cytosol] <-> hexadecenoylcarnitine(9) [cytosol] + L-carnitine [endoplasmic reticulum]
   Genes: SLC22A5

22. MAR02806, EC 2.3.1.7
   7-hexadecenoyl-CoA + L-carnitine <-> CoA + hexadecenoylcarnitine(9)  (endoplasmic reticulum)
   Genes: CRAT

23. MAR02807
   L-carnitine [cytosol] + palmitoleoyl-carnitine [endoplasmic reticulum] <-> L-carnitine [endoplasmic reticulum] + palmitoleoyl-carnitine [cytosol]
   Genes: SLC22A5
   Evidence: PMID 14598172, 18406340, 6361812, 8132483, 1735445, 1988962, 2351134, 2355017, 7892212

24. MAR02809, EC 2.3.1.7
   CoA + palmitoleoyl-carnitine <-> L-carnitine + palmitoleoyl-CoA  (endoplasmic reticulum)
   Genes: CRAT
   Evidence: PMID 1735445, 1988962, 2355017, 6361812, 7892212

25. MAR02811
   heptadecanoylcarnitine [endoplasmic reticulum] + L-carnitine [cytosol] <-> heptadecanoylcarnitine [cytosol] + L-carnitine [endoplasmic reticulum]
   Genes: SLC22A5

26. MAR02812, EC 2.3.1.7
   CoA + heptadecanoylcarnitine <-> heptadecanoyl-CoA + L-carnitine  (endoplasmic reticulum)
   Genes: CRAT

27. MAR02813
   heptadecenoylcarnitine(7) [endoplasmic reticulum] + L-carnitine [cytosol] <-> heptadecenoylcarnitine(7) [cytosol] + L-carnitine [endoplasmic reticulum]
   Genes: SLC22A5

28. MAR02814, EC 2.3.1.7
   (10Z)-heptadecenoyl-CoA + L-carnitine <-> CoA + heptadecenoylcarnitine(7)  (endoplasmic reticulum)
   Genes: CRAT

29. MAR02815
   heptadecenoylcarnitine(8) [endoplasmic reticulum] + L-carnitine [cytosol] <-> heptadecenoylcarnitine(8) [cytosol] + L-carnitine [endoplasmic reticulum]
   Genes: SLC22A5

30. MAR02816, EC 2.3.1.7
   9-heptadecenoyl-CoA + L-carnitine <-> CoA + heptadecenoylcarnitine(8)  (endoplasmic reticulum)
   Genes: CRAT

31. MAR02817
   L-carnitine [cytosol] + stearoylcarnitine [endoplasmic reticulum] <-> L-carnitine [endoplasmic reticulum] + stearoylcarnitine [cytosol]
   Genes: SLC22A5

32. MAR02819, EC 2.3.1.7
   CoA + stearoylcarnitine <-> L-carnitine + stearoyl-CoA  (endoplasmic reticulum)
   Genes: CRAT

33. MAR02821
   L-carnitine [cytosol] + octadecenoylcarnitine(5) [endoplasmic reticulum] <-> L-carnitine [endoplasmic reticulum] + octadecenoylcarnitine(5) [cytosol]
   Genes: SLC22A5

34. MAR02822, EC 2.3.1.7
   (13Z)-octadecenoyl-CoA + L-carnitine <-> CoA + octadecenoylcarnitine(5)  (endoplasmic reticulum)
   Genes: CRAT

35. MAR02823
   L-carnitine [cytosol] + octadecenoylcarnitine(7) [endoplasmic reticulum] <-> L-carnitine [endoplasmic reticulum] + octadecenoylcarnitine(7) [cytosol]
   Genes: SLC22A5

36. MAR02824, EC 2.3.1.7
   CoA + octadecenoylcarnitine(7) <-> cis-vaccenoyl-CoA + L-carnitine  (endoplasmic reticulum)
   Genes: CRAT

37. MAR02825
   L-carnitine [endoplasmic reticulum] + L-oleoylcarnitine [cytosol] -> L-carnitine [cytosol] + L-oleoylcarnitine [endoplasmic reticulum]
   Genes: SLC22A5
   Evidence: PMID 14598172, 18406340, 6361812, 8132483, 1735445, 1988962, 2351134, 2355017, 7892212

38. MAR02831
   L-carnitine [cytosol] + octadecenoylcarnitine(11) [endoplasmic reticulum] <-> L-carnitine [endoplasmic reticulum] + octadecenoylcarnitine(11) [cytosol]
   Genes: SLC22A5

39. MAR02827, EC 2.3.1.7
   CoA + L-oleoylcarnitine <-> L-carnitine + oleoyl-CoA  (endoplasmic reticulum)
   Genes: CRAT
   Evidence: PMID 1735445, 1988962, 2355017, 6361812, 7892212

40. MAR02829
   (9E)-octadecenoylcarnitine [cytosol] + L-carnitine [endoplasmic reticulum] -> (9E)-octadecenoylcarnitine [endoplasmic reticulum] + L-carnitine [cytosol]
   Genes: SLC22A5

41. MAR02830, EC 2.3.1.7
   (9E)-octadecenoylcarnitine + CoA -> (9E)-octadecenoyl-CoA + L-carnitine  (endoplasmic reticulum)
   Genes: CRAT

42. MAR02832, EC 2.3.1.7
   (7Z)-octadecenoyl-CoA + L-carnitine <-> CoA + octadecenoylcarnitine(11)  (endoplasmic reticulum)
   Genes: CRAT

43. MAR02833
   (6Z,9Z)-octadecadienoylcarnitine [cytosol] + L-carnitine [endoplasmic reticulum] -> (6Z,9Z)-octadecadienoylcarnitine [endoplasmic reticulum] + L-carnitine [cytosol]
   Genes: SLC22A5

44. MAR02834, EC 2.3.1.7
   (6Z,9Z)-octadecadienoylcarnitine + CoA -> (6Z,9Z)-octadecadienoyl-CoA + L-carnitine  (endoplasmic reticulum)
   Genes: CRAT

45. MAR02835
   L-carnitine [cytosol] + nonadecanoylcarnitine [endoplasmic reticulum] <-> L-carnitine [endoplasmic reticulum] + nonadecanoylcarnitine [cytosol]
   Genes: SLC22A5

46. MAR02836, EC 2.3.1.7
   CoA + nonadecanoylcarnitine <-> L-carnitine + nonadecanoyl-CoA  (endoplasmic reticulum)
   Genes: CRAT

47. MAR02837
   eicosanoylcarnitine [endoplasmic reticulum] + L-carnitine [cytosol] <-> eicosanoylcarnitine [cytosol] + L-carnitine [endoplasmic reticulum]
   Genes: SLC22A5

48. MAR02838, EC 2.3.1.7
   CoA + eicosanoylcarnitine <-> eicosanoyl-CoA + L-carnitine  (endoplasmic reticulum)
   Genes: CRAT

49. MAR02839
   eicosenoylcarnitine(9) [endoplasmic reticulum] + L-carnitine [cytosol] <-> eicosenoylcarnitine(9) [cytosol] + L-carnitine [endoplasmic reticulum]
   Genes: SLC22A5

50. MAR02840, EC 2.3.1.7
   (11Z)-eicosenoyl-CoA + L-carnitine <-> CoA + eicosenoylcarnitine(9)  (endoplasmic reticulum)
   Genes: CRAT

51. MAR02841
   eicosenoylcarnitine(11) [endoplasmic reticulum] + L-carnitine [cytosol] <-> eicosenoylcarnitine(11) [cytosol] + L-carnitine [endoplasmic reticulum]
   Genes: SLC22A5

52. MAR02842, EC 2.3.1.7
   9-eicosenoyl-CoA + L-carnitine <-> CoA + eicosenoylcarnitine(11)  (endoplasmic reticulum)
   Genes: CRAT

53. MAR02843
   eicosenoylcarnitine(7) [endoplasmic reticulum] + L-carnitine [cytosol] <-> eicosenoylcarnitine(7) [cytosol] + L-carnitine [endoplasmic reticulum]
   Genes: SLC22A5

54. MAR02844, EC 2.3.1.7
   (13Z)-eicosenoyl-CoA + L-carnitine <-> CoA + eicosenoylcarnitine(7)  (endoplasmic reticulum)
   Genes: CRAT

55. MAR02845
   (8Z,11Z)-eicosadienoylcarnitine [cytosol] + L-carnitine [endoplasmic reticulum] <-> (8Z,11Z)-eicosadienoylcarnitine [endoplasmic reticulum] + L-carnitine [cytosol]
   Genes: SLC22A5

56. MAR02846, EC 2.3.1.7
   (8Z,11Z)-eicosadienoyl-CoA + L-carnitine <-> (8Z,11Z)-eicosadienoylcarnitine + CoA  (endoplasmic reticulum)
   Genes: CRAT

57. MAR02847
   (5Z,8Z,11Z)-eicosatrienoylcarnitine [cytosol] + L-carnitine [endoplasmic reticulum] <-> (5Z,8Z,11Z)-eicosatrienoylcarnitine [endoplasmic reticulum] + L-carnitine [cytosol]
   Genes: SLC22A5

58. MAR02848, EC 2.3.1.7
   (5Z,8Z,11Z)-eicosatrienoyl-CoA + L-carnitine <-> (5Z,8Z,11Z)-eicosatrienoylcarnitine + CoA  (endoplasmic reticulum)
   Genes: CRAT

59. MAR02849
   heneicosanoylcarnitine [endoplasmic reticulum] + L-carnitine [cytosol] <-> heneicosanoylcarnitine [cytosol] + L-carnitine [endoplasmic reticulum]
   Genes: SLC22A5

60. MAR02850, EC 2.3.1.7
   CoA + heneicosanoylcarnitine <-> heneicosanoyl-CoA + L-carnitine  (endoplasmic reticulum)
   Genes: CRAT

61. MAR02851
   docosanoylcarnitine [endoplasmic reticulum] + L-carnitine [cytosol] <-> docosanoylcarnitine [cytosol] + L-carnitine [endoplasmic reticulum]
   Genes: SLC22A5

62. MAR02852, EC 2.3.1.7
   CoA + docosanoylcarnitine <-> docosanoyl-CoA + L-carnitine  (endoplasmic reticulum)
   Genes: CRAT

63. MAR02853
   docosenoylcarnitine [endoplasmic reticulum] + L-carnitine [cytosol] <-> docosenoylcarnitine [cytosol] + L-carnitine [endoplasmic reticulum]
   Genes: SLC22A5

64. MAR02854, EC 2.3.1.7
   (13Z)-docosenoyl-CoA + L-carnitine <-> CoA + docosenoylcarnitine  (endoplasmic reticulum)
   Genes: CRAT

65. MAR02855
   docosenoylcarnitine(11) [endoplasmic reticulum] + L-carnitine [cytosol] <-> docosenoylcarnitine(11) [cytosol] + L-carnitine [endoplasmic reticulum]
   Genes: SLC22A5

66. MAR02856, EC 2.3.1.7
   (11Z)-docosenoyl-CoA + L-carnitine <-> CoA + docosenoylcarnitine(11)  (endoplasmic reticulum)
   Genes: CRAT

67. MAR02857
   L-carnitine [cytosol] + octadecatrienoylcarnitine [endoplasmic reticulum] <-> L-carnitine [endoplasmic reticulum] + octadecatrienoylcarnitine [cytosol]
   Genes: SLC22A5

68. MAR02859, EC 2.3.1.7
   CoA + octadecatrienoylcarnitine <-> L-carnitine + linolenoyl-CoA  (endoplasmic reticulum)
   Genes: CRAT

69. MAR02861
   (6Z,9Z,12Z,15Z)-octadecatetraenoylcarnitine [cytosol] + L-carnitine [endoplasmic reticulum] <-> (6Z,9Z,12Z,15Z)-octadecatetraenoylcarnitine [endoplasmic reticulum] + L-carnitine [cytosol]
   Genes: SLC22A5

70. MAR02862, EC 2.3.1.7
   (6Z,9Z,12Z,15Z)-octadecatetraenoyl-CoA + L-carnitine <-> (6Z,9Z,12Z,15Z)-octadecatetraenoylcarnitine + CoA  (endoplasmic reticulum)
   Genes: CRAT

71. MAR02863
   (8Z,11Z,14Z,17Z)-eicosatetraenoylcarnitine [cytosol] + L-carnitine [endoplasmic reticulum] <-> (8Z,11Z,14Z,17Z)-eicosatetraenoylcarnitine [endoplasmic reticulum] + L-carnitine [cytosol]
   Genes: SLC22A5

72. MAR02864, EC 2.3.1.7
   (8Z,11Z,14Z,17Z)-eicosatetraenoyl-CoA + L-carnitine <-> (8Z,11Z,14Z,17Z)-eicosatetraenoylcarnitine + CoA  (endoplasmic reticulum)
   Genes: CRAT

73. MAR02865
   (5Z,8Z,11Z,14Z,17Z)-eicosapentaenoylcarnitine [cytosol] + L-carnitine [endoplasmic reticulum] <-> (5Z,8Z,11Z,14Z,17Z)-eicosapentaenoylcarnitine [endoplasmic reticulum] + L-carnitine [cytosol]
   Genes: SLC22A5

74. MAR02866, EC 2.3.1.7
   (5Z,8Z,11Z,14Z,17Z)-eicosapentaenoyl-CoA + L-carnitine <-> (5Z,8Z,11Z,14Z,17Z)-eicosapentaenoylcarnitine + CoA  (endoplasmic reticulum)
   Genes: CRAT

75. MAR02867
   (7Z,10Z,13Z,16Z,19Z)-docosapentaenoylcarnitine [cytosol] + L-carnitine [endoplasmic reticulum] <-> (7Z,10Z,13Z,16Z,19Z)-docosapentaenoylcarnitine [endoplasmic reticulum] + L-carnitine [cytosol]
   Genes: SLC22A5

76. MAR02868, EC 2.3.1.7
   (7Z,10Z,13Z,16Z,19Z)-docosapentaenoyl-CoA + L-carnitine <-> (7Z,10Z,13Z,16Z,19Z)-docosapentaenoylcarnitine + CoA  (endoplasmic reticulum)
   Genes: CRAT

77. MAR02869
   docosahexaenoylcarnitine [endoplasmic reticulum] + L-carnitine [cytosol] <-> docosahexaenoylcarnitine [cytosol] + L-carnitine [endoplasmic reticulum]
   Genes: SLC22A5

78. MAR02870, EC 2.3.1.7
   (4Z,7Z,10Z,13Z,16Z,19Z)-docosahexaenoyl-CoA + L-carnitine <-> CoA + docosahexaenoylcarnitine  (endoplasmic reticulum)
   Genes: CRAT

79. MAR02871
   (11Z,14Z,17Z)-eicosatrienoylcarnitine [cytosol] + L-carnitine [endoplasmic reticulum] <-> (11Z,14Z,17Z)-eicosatrienoylcarnitine [endoplasmic reticulum] + L-carnitine [cytosol]
   Genes: SLC22A5

80. MAR02872, EC 2.3.1.7
   (11Z,14Z,17Z)-eicosatrienoyl-CoA + L-carnitine <-> (11Z,14Z,17Z)-eicosatrienoylcarnitine + CoA  (endoplasmic reticulum)
   Genes: CRAT

81. MAR02873
   13,16,19-docosatrienoylcarnitine [cytosol] + L-carnitine [endoplasmic reticulum] <-> 13,16,19-docosatrienoylcarnitine [endoplasmic reticulum] + L-carnitine [cytosol]
   Genes: SLC22A5

82. MAR02874, EC 2.3.1.7
   13,16,19-docosatrienoyl-CoA + L-carnitine <-> 13,16,19-docosatrienoylcarnitine + CoA  (endoplasmic reticulum)
   Genes: CRAT

83. MAR02875
   10,13,16,19-docosatetraenoylcarnitine [cytosol] + L-carnitine [endoplasmic reticulum] <-> 10,13,16,19-docosatetraenoylcarnitine [endoplasmic reticulum] + L-carnitine [cytosol]
   Genes: SLC22A5

84. MAR02876, EC 2.3.1.7
   10,13,16,19-docosatetraenoyl-CoA + L-carnitine <-> 10,13,16,19-docosatetraenoylcarnitine + CoA  (endoplasmic reticulum)
   Genes: CRAT

85. MAR02878
   12,15,18,21-tetracosatetraenoylcarnitine [cytosol] + L-carnitine [endoplasmic reticulum] <-> 12,15,18,21-tetracosatetraenoylcarnitine [endoplasmic reticulum] + L-carnitine [cytosol]
   Genes: SLC22A5

86. MAR02879, EC 2.3.1.7
   12,15,18,21-tetracosatetraenoyl-CoA + L-carnitine <-> 12,15,18,21-tetracosatetraenoylcarnitine + CoA  (endoplasmic reticulum)
   Genes: CRAT

87. MAR02880
   L-carnitine [cytosol] + linoleic-carnitine [endoplasmic reticulum] <-> L-carnitine [endoplasmic reticulum] + linoleic-carnitine [cytosol]
   Genes: SLC22A5

88. MAR02882, EC 2.3.1.7
   CoA + linoleic-carnitine <-> L-carnitine + linoleoyl-CoA  (endoplasmic reticulum)
   Genes: CRAT

89. MAR02884
   gamma-linolenoylcarnitine [endoplasmic reticulum] + L-carnitine [cytosol] <-> gamma-linolenoylcarnitine [cytosol] + L-carnitine [endoplasmic reticulum]
   Genes: SLC22A5

90. MAR02886, EC 2.3.1.7
   CoA + gamma-linolenoylcarnitine <-> gamma-linolenoyl-CoA + L-carnitine  (endoplasmic reticulum)
   Genes: CRAT

91. MAR02888
   eicosatrienoylcarnitine [endoplasmic reticulum] + L-carnitine [cytosol] <-> eicosatrienoylcarnitine [cytosol] + L-carnitine [endoplasmic reticulum]
   Genes: SLC22A5

92. MAR02890, EC 2.3.1.7
   CoA + eicosatrienoylcarnitine <-> dihomo-gamma-linolenoyl-CoA + L-carnitine  (endoplasmic reticulum)
   Genes: CRAT

93. MAR02892
   arachidonyl-carnitine [endoplasmic reticulum] + L-carnitine [cytosol] <-> arachidonyl-carnitine [cytosol] + L-carnitine [endoplasmic reticulum]
   Genes: SLC22A5

94. MAR02894, EC 2.3.1.7
   arachidonyl-carnitine + CoA <-> arachidonyl-CoA + L-carnitine  (endoplasmic reticulum)
   Genes: CRAT

95. MAR02896
   L-carnitine [cytosol] + ocosatetraenoylcarnitine [endoplasmic reticulum] <-> L-carnitine [endoplasmic reticulum] + ocosatetraenoylcarnitine [cytosol]
   Genes: SLC22A5

96. MAR02897, EC 2.3.1.7
   (7Z,10Z,13Z,16Z)-docosatetraenoyl-CoA + L-carnitine <-> CoA + ocosatetraenoylcarnitine  (endoplasmic reticulum)
   Genes: CRAT

97. MAR02898
   (4Z,7Z,10Z,13Z,16Z)-docosapentaenoylcarnitine [cytosol] + L-carnitine [endoplasmic reticulum] <-> (4Z,7Z,10Z,13Z,16Z)-docosapentaenoylcarnitine [endoplasmic reticulum] + L-carnitine [cytosol]
   Genes: SLC22A5

98. MAR02899, EC 2.3.1.7
   (4Z,7Z,10Z,13Z,16Z)-docosapentaenoyl-CoA + L-carnitine <-> (4Z,7Z,10Z,13Z,16Z)-docosapentaenoylcarnitine + CoA  (endoplasmic reticulum)
   Genes: CRAT

99. MAR02900
   eicosadienoylcarnitine [endoplasmic reticulum] + L-carnitine [cytosol] <-> eicosadienoylcarnitine [cytosol] + L-carnitine [endoplasmic reticulum]
   Genes: SLC22A5

100. MAR02901, EC 2.3.1.7
   (11Z,14Z)-eicosadienoyl-CoA + L-carnitine <-> CoA + eicosadienoylcarnitine  (endoplasmic reticulum)
   Genes: CRAT

101. MAR02902
   (13Z,16Z)-docosadienoylcarnitine [cytosol] + L-carnitine [endoplasmic reticulum] <-> (13Z,16Z)-docosadienoylcarnitine [endoplasmic reticulum] + L-carnitine [cytosol]
   Genes: SLC22A5

102. MAR02903, EC 2.3.1.7
   (13Z,16Z)-docosadienoyl-CoA + L-carnitine <-> (13Z,16Z)-docosadienoylcarnitine + CoA + H+  (endoplasmic reticulum)
   Genes: CRAT

103. MAR02904
   10,13,16-docosatrienoylcarnitine [cytosol] + L-carnitine [endoplasmic reticulum] <-> 10,13,16-docosatrienoylcarnitine [endoplasmic reticulum] + L-carnitine [cytosol]
   Genes: SLC22A5

104. MAR02905, EC 2.3.1.7
   10,13,16-docosatrienoyl-CoA + L-carnitine <-> 10,13,16-docosatrienoylcarnitine + CoA  (endoplasmic reticulum)
   Genes: CRAT

105. MAR02906, EC 2.3.1.21
   CoA + tricosanoylcarnitine <-> L-carnitine + tricosanoyl-CoA  (cytosol)
   Genes: CPT1A or CPT1C or CPT1B

106. MAR02907
   L-carnitine [cytosol] + tricosanoylcarnitine [endoplasmic reticulum] <-> L-carnitine [endoplasmic reticulum] + tricosanoylcarnitine [cytosol]
   Genes: SLC22A5

107. MAR02908, EC 2.3.1.7
   CoA + tricosanoylcarnitine <-> L-carnitine + tricosanoyl-CoA  (endoplasmic reticulum)
   Genes: CRAT

108. MAR02910
   L-carnitine [cytosol] + tetracosanoylcarnitine [endoplasmic reticulum] <-> L-carnitine [endoplasmic reticulum] + tetracosanoylcarnitine [cytosol]
   Genes: SLC22A5

109. MAR02911, EC 2.3.1.7
   CoA + tetracosanoylcarnitine <-> L-carnitine + tetracosanoyl-CoA  (endoplasmic reticulum)
   Genes: CRAT

110. MAR02913
   (15Z)-tetracosenoylcarnitine [cytosol] + L-carnitine [endoplasmic reticulum] <-> (15Z)-tetracosenoylcarnitine [endoplasmic reticulum] + L-carnitine [cytosol]
   Genes: SLC22A5

111. MAR02914, EC 2.3.1.7
   (15Z)-tetracosenoyl-CoA + L-carnitine <-> (15Z)-tetracosenoylcarnitine + CoA  (endoplasmic reticulum)
   Genes: CRAT

112. MAR02909, EC 2.3.1.21
   CoA + tetracosanoylcarnitine <-> L-carnitine + tetracosanoyl-CoA  (cytosol)
   Genes: CPT1A or CPT1C or CPT1B

113. MAR02912, EC 2.3.1.21
   (15Z)-tetracosenoyl-CoA + L-carnitine <-> (15Z)-tetracosenoylcarnitine + CoA  (cytosol)
   Genes: CPT1A or CPT1C or CPT1B

114. MAR02915, EC 2.3.1.21
   CoA + hexacosanoylcarnitine <-> hexacosanoyl-CoA + L-carnitine  (cytosol)
   Genes: CPT1A or CPT1C or CPT1B

115. MAR02916
   hexacosanoylcarnitine [endoplasmic reticulum] + L-carnitine [cytosol] <-> hexacosanoylcarnitine [cytosol] + L-carnitine [endoplasmic reticulum]
   Genes: SLC22A5

116. MAR02917, EC 2.3.1.7
   CoA + hexacosanoylcarnitine <-> hexacosanoyl-CoA + L-carnitine  (endoplasmic reticulum)
   Genes: CRAT

117. MAR02919
   hexacosenoylcarnitine [endoplasmic reticulum] + L-carnitine [cytosol] <-> hexacosenoylcarnitine [cytosol] + L-carnitine [endoplasmic reticulum]
   Genes: SLC22A5

118. MAR02918, EC 2.3.1.21
   CoA + hexacosenoylcarnitine <-> hexacosenoyl-CoA + L-carnitine  (cytosol)
   Genes: CPT1A or CPT1C or CPT1B

119. MAR02921, EC 2.3.1.21
   (9Z,12Z,15Z,18Z,21Z)-tetracosapentaenoyl-CoA + L-carnitine <-> (9Z,12Z,15Z,18Z,21Z)-tetracosapentaenoylcarnitine + CoA  (cytosol)
   Genes: CPT1A or CPT1C or CPT1B

120. MAR02922
   (9Z,12Z,15Z,18Z,21Z)-tetracosapentaenoylcarnitine [cytosol] + L-carnitine [endoplasmic reticulum] <-> (9Z,12Z,15Z,18Z,21Z)-tetracosapentaenoylcarnitine [endoplasmic reticulum] + L-carnitine [cytosol]
   Genes: SLC22A5

121. MAR02923, EC 2.3.1.7
   (9Z,12Z,15Z,18Z,21Z)-tetracosapentaenoyl-CoA + L-carnitine <-> (9Z,12Z,15Z,18Z,21Z)-tetracosapentaenoylcarnitine + CoA  (endoplasmic reticulum)
   Genes: CRAT

122. MAR02924, EC 2.3.1.21
   (9Z,12Z,15Z,18Z)-tetracosatetraenoyl-CoA + L-carnitine <-> (9Z,12Z,15Z,18Z)-tetracosatetraenoylcarnitine + CoA  (cytosol)
   Genes: CPT1A or CPT1C or CPT1B

123. MAR02925
   (9Z,12Z,15Z,18Z)-tetracosatetraenoylcarnitine [cytosol] + L-carnitine [endoplasmic reticulum] <-> (9Z,12Z,15Z,18Z)-tetracosatetraenoylcarnitine [endoplasmic reticulum] + L-carnitine [cytosol]
   Genes: SLC22A5

124. MAR02926, EC 2.3.1.7
   (9Z,12Z,15Z,18Z)-tetracosatetraenoyl-CoA + L-carnitine <-> (9Z,12Z,15Z,18Z)-tetracosatetraenoylcarnitine + CoA  (endoplasmic reticulum)
   Genes: CRAT

125. MAR02927, EC 2.3.1.21
   (6Z,9Z,12Z,15Z,18Z)-tetracosapentaenoyl-CoA + L-carnitine <-> (6Z,9Z,12Z,15Z,18Z)-tetracosapentaenoylcarnitine + CoA  (cytosol)
   Genes: CPT1A or CPT1C or CPT1B

126. MAR02928
   (6Z,9Z,12Z,15Z,18Z)-tetracosapentaenoylcarnitine [cytosol] + L-carnitine [endoplasmic reticulum] <-> (6Z,9Z,12Z,15Z,18Z)-tetracosapentaenoylcarnitine [endoplasmic reticulum] + L-carnitine [cytosol]
   Genes: SLC22A5

127. MAR02929, EC 2.3.1.7
   (6Z,9Z,12Z,15Z,18Z)-tetracosapentaenoyl-CoA + L-carnitine <-> (6Z,9Z,12Z,15Z,18Z)-tetracosapentaenoylcarnitine + CoA  (endoplasmic reticulum)
   Genes: CRAT

128. MAR02930, EC 2.3.1.21
   (6Z,9Z,12Z,15Z,18Z,21Z)-tetracosahexaenoyl-CoA + L-carnitine <-> (6Z,9Z,12Z,15Z,18Z,21Z)-tetracosahexaenoylcarnitine + CoA  (cytosol)
   Genes: CPT1A or CPT1C or CPT1B

129. MAR02931
   (6Z,9Z,12Z,15Z,18Z,21Z)-tetracosahexaenoylcarnitine [cytosol] + L-carnitine [endoplasmic reticulum] <-> (6Z,9Z,12Z,15Z,18Z,21Z)-tetracosahexaenoylcarnitine [endoplasmic reticulum] + L-carnitine [cytosol]
   Genes: SLC22A5

130. MAR02932, EC 2.3.1.7
   (6Z,9Z,12Z,15Z,18Z,21Z)-tetracosahexaenoyl-CoA + L-carnitine <-> (6Z,9Z,12Z,15Z,18Z,21Z)-tetracosahexaenoylcarnitine + CoA  (endoplasmic reticulum)
   Genes: CRAT

131. MAR02920, EC 2.3.1.7
   CoA + hexacosenoylcarnitine <-> hexacosenoyl-CoA + L-carnitine  (endoplasmic reticulum)
   Genes: CRAT

Genes: SLC22A5, CRAT, SLC25A20, SLC25A29, CPT1A, CPT1C, CPT1B